Cardiolipin Biosynthesis CL(10:0/16:0/18:0/28:0) (PW005236)

Organism: Saccharomyces cerevisiae S288C
Source: YMDB

Reactions of these enzymes among the pathway's metabolites
1. PA(10:0/16:0) + Hydrogen Ion + Cytidine triphosphate => Pyrophosphate + CDP-DG(10:0/16:0); enzyme: Phosphatidate cytidylyltransferase (CDS1), Phosphatidate cytidylyltransferase, mitochondrial (TAM41)
2. CDP-DG(10:0/16:0) + Glycerol 3-phosphate => PGP(16:0/16:0) + Hydrogen Ion + Cytidine monophosphate; enzyme: CDP-diacylglycerol--glycerol-3-phosphate 3-phosphatidyltransferase (PGS1)
3. PGP(16:0/16:0) + water => phosphate + PG(16:0/16:0); enzyme: Phosphatidylglycerophosphatase GEP4, mitochondrial (GEP4)
4. PG(16:0/16:0) + CDP-DG(18:0/28:0) => Cytidine monophosphate + Hydrogen Ion + CL(10:0/16:0/18:0/28:0); enzyme: Cardiolipin synthase (CRD1)
5. CL(10:0/16:0/18:0/28:0) => 1-MLCL(0:0/10:0/16:0/18:0); enzyme: Cld1p (N1P9W4)
6. 2-MLCL(10:0/16:0/18:0/0:0) => CL(10:0/16:0/18:0/28:0); enzyme: Taz1p (N1NWI7)

Proteins
Probable 1-acyl-sn-glycerol-3-phosphate acyltransferase (SLC1, YDL052C, P33333); Glycerol-3-phosphate O-acyltransferase 1 (GPT1, YBL011W, P32784); Glycerol-3-phosphate O-acyltransferase 2 (GPT2, YKR067W, P36148); Lysophospholipid acyltransferase (ALE1, YOR175C, Q08548); CDP-diacylglycerol--glycerol-3-phosphate 3-phosphatidyltransferase (PGS1, YCL004W, P25578); Phosphatidate cytidylyltransferase (CDS1, YBR029C, P38221); Cardiolipin synthase (CRD1, YDL142C, Q07560); Lipase 5 (TGL5, YOR081C, Q12043); Lipase 4 (TGL4, YKR089C, P36165); Phosphatidylglycerophosphatase GEP4, mitochondrial (GEP4, YHR100C, P38812); Taz1p (N1NWI7); Cld1p (N1P9W4); Mitochondrial distribution and morphology protein 35 (MDM35, YKL053C-A, O60200); Mitochondrial distribution and morphology protein 10 (MDM10, YAL010C, P18409); Maintenance of mitochondrial morphology protein 1 (MMM1, YLL006W, P41800); Mitochondrial distribution and morphology protein 34 (MDM34, YGL219C, P53083); Phosphatidate cytidylyltransferase, mitochondrial (TAM41, YGR046W, P53230); Protein UPS1, mitochondrial (UPS1, YLR193C, Q05776); Lysophosphatidic acid:oleoyl-CoA acyltransferase 1 (LOA1, YPR139C, Q06508); Mitochondrial distribution and morphology protein 12 (MDM12, YOL009C, Q92328)

Metabolites
Coenzyme A; Glycerol 3-phosphate; Pyrophosphate; LPA(16:0/0:0); Cytidine triphosphate; Palmityl-CoA; Dihydroxyacetone phosphate; Cytidine monophosphate; NADPH; NADP; hexadec-2-enoyl-CoA; palmitoyl-CoA; hydron; water; phosphate; PA(16:0/16:1(9Z)); CL(10:0/16:0/18:0/28:0); 1-MLCL(0:0/10:0/16:0/18:0); 2-MLCL(10:0/16:0/18:0/0:0); CDP-DG(10:0/16:0); CDP-DG(18:0/28:0); PA(10:0/16:0); PGP(16:0/16:0); PG(16:0/16:0); Glycerone phosphate